A KEGG organism pathway
Organism: Staphylococcus aureus subsp. aureus 55/2053 (Prokaryotes > Bacteria > Bacilli > Staphylococcus)
Genes are placed on KEGG's reference pathway by orthology. The organism may not use every step.

## Reaction sequence 1
1. Pimeloyl-[acyl-carrier protein] => 8-Amino-7-oxononanoate. Pimeloyl-[acyl-carrier protein] + L-Alanine <=> 8-Amino-7-oxononanoate + Acyl-carrier protein + CO2 (R10124, EC 2.3.1.47). Catalysed by 8-amino-7-oxononanoate synthase: SAAG_00251.
2. New starting compound: Pimeloyl-CoA => 8-Amino-7-oxononanoate. Pimeloyl-CoA + L-Alanine <=> 8-Amino-7-oxononanoate + CoA + CO2 (R03210, EC 2.3.1.47). Catalysed by 8-amino-7-oxononanoate synthase: SAAG_00251.
3. 8-Amino-7-oxononanoate => 7,8-Diaminononanoate. S-Adenosyl-L-methionine + 8-Amino-7-oxononanoate <=> S-Adenosyl-4-methylthio-2-oxobutanoate + 7,8-Diaminononanoate (R03231, EC 2.6.1.62). Catalysed by adenosylmethionine---8-amino-7-oxononanoate aminotransferase: SAAG_00253.
4. 7,8-Diaminononanoate => Dethiobiotin. ATP + 7,8-Diaminononanoate + CO2 <=> ADP + Orthophosphate + Dethiobiotin (R03182, EC 6.3.3.3). Catalysed by dethiobiotin synthetase: SAAG_00254.
5. Dethiobiotin => Biotin. Dethiobiotin + Sulfur donor + 2 S-Adenosyl-L-methionine + 2 e- + 2 H+ <=> Biotin + 2 L-Methionine + 2 5'-Deoxyadenosine (R01078, EC 2.8.1.6). Catalysed by biotin synthase: SAAG_00252.

## Reaction sequence 2 (genes listed for only part of it)
1. Malonyl-[acyl-carrier protein] => Malonyl-[acp] methyl ester. Reaction R09543. No gene is listed for this step.
2. Malonyl-[acp] methyl ester => 3-Ketoglutaryl-[acp] methyl ester. Malonyl-[acp] methyl ester + Malonyl-[acyl-carrier protein] <=> 3-Ketoglutaryl-[acp] methyl ester + CO2 + Acyl-carrier protein (R10115, EC 2.3.1.179). Catalysed by 3-oxoacyl-[acyl-carrier-protein] synthase II: SAAG_01338.
3. 3-Ketoglutaryl-[acp] methyl ester => 3-Hydroxyglutaryl-[acp] methyl ester. 3-Ketoglutaryl-[acp] methyl ester + NADPH + H+ <=> 3-Hydroxyglutaryl-[acp] methyl ester + NADP+ (R10116, EC 1.1.1.100). Catalysed by 3-oxoacyl-[acyl-carrier protein] reductase: SAAG_01828, SAAG_01878.
4. 3-Hydroxyglutaryl-[acp] methyl ester => Enoylglutaryl-[acp] methyl ester. 3-Hydroxyglutaryl-[acp] methyl ester <=> Enoylglutaryl-[acp] methyl ester + H2O (R10117, EC 4.2.1.59). Catalysed by 3-hydroxyacyl-[acyl-carrier-protein] dehydratase: SAAG_02312.
5. Enoylglutaryl-[acp] methyl ester => Glutaryl-[acp] methyl ester. Enoylglutaryl-[acp] methyl ester + NADPH + H+ <=> Glutaryl-[acp] methyl ester + NADP+ (R10118, EC 1.3.1.10). Catalysed by enoyl-[acyl-carrier protein] reductase I: SAAG_02118.
6. Glutaryl-[acp] methyl ester => 3-Ketopimeloyl-[acp] methyl ester. Glutaryl-[acp] methyl ester + Malonyl-[acyl-carrier protein] <=> 3-Ketopimeloyl-[acp] methyl ester + CO2 + Acyl-carrier protein (R10119, EC 2.3.1.179). Catalysed by 3-oxoacyl-[acyl-carrier-protein] synthase II: SAAG_01338.
7. 3-Ketopimeloyl-[acp] methyl ester => 3-Hydroxypimeloyl-[acp] methyl ester. 3-Ketopimeloyl-[acp] methyl ester + NADPH + H+ <=> 3-Hydroxypimeloyl-[acp] methyl ester + NADP+ (R10120, EC 1.1.1.100). Catalysed by 3-oxoacyl-[acyl-carrier protein] reductase: SAAG_01828, SAAG_01878.
8. 3-Hydroxypimeloyl-[acp] methyl ester => Enoylpimeloyl-[acp] methyl ester. 3-Hydroxypimeloyl-[acp] methyl ester <=> Enoylpimeloyl-[acp] methyl ester + H2O (R10121, EC 4.2.1.59). Catalysed by 3-hydroxyacyl-[acyl-carrier-protein] dehydratase: SAAG_02312.
9. Enoylpimeloyl-[acp] methyl ester => Pimeloyl-[acyl-carrier protein] methyl ester. Enoylpimeloyl-[acp] methyl ester + NADPH + H+ <=> Pimeloyl-[acyl-carrier protein] methyl ester + NADP+ (R10122, EC 1.3.1.10). Catalysed by enoyl-[acyl-carrier protein] reductase I: SAAG_02118.
10. Pimeloyl-[acyl-carrier protein] methyl ester => Pimeloyl-[acyl-carrier protein]. Reaction R09725. No gene is listed for this step.

## Further reactions
- Pimelate => Pimeloyl-CoA. ATP + Pimelate + CoA <=> AMP + Diphosphate + Pimeloyl-CoA (R03209, EC 6.2.1.14). Catalysed by 6-carboxyhexanoate--CoA ligase: SAAG_00250.
- 8-Amino-7-(carboxyamino)nonanoate => Dethiobiotin. 8-Amino-7-(carboxyamino)nonanoate + ATP <=> Dethiobiotin + ADP + Orthophosphate (R12934, EC 6.3.3.3). Catalysed by dethiobiotin synthetase: SAAG_00254.
- Biotin => Biotinyl-5'-AMP. ATP + Biotin <=> Diphosphate + Biotinyl-5'-AMP (R01074, EC 6.3.4.15). Catalysed by BirA family transcriptional regulator, biotin operon repressor / biotin---[acetyl-CoA-carboxylase] ligase: SAAG_02066.
- Biotinyl-5'-AMP => Holo-[carboxylase]. Biotinyl-5'-AMP + Apo-[carboxylase] <=> AMP + Holo-[carboxylase] (R05145, EC 6.3.4.15). Catalysed by BirA family transcriptional regulator, biotin operon repressor / biotin---[acetyl-CoA-carboxylase] ligase: SAAG_02066.

Name of this pathway: Biotin metabolism - Staphylococcus aureus subsp. aureus 55/2053
KEGG pathway saua00780
Class: Metabolism > Metabolism of cofactors and vitamins

## Modules complete in this genome
- Biotin biosynthesis, pimeloyl-ACP/CoA => biotin (M00123)
- Biotin biosynthesis, BioW pathway, pimelate => pimeloyl-CoA => biotin (M00577)
